Linoleic acid metabolism in Burkholderia phymatum (strain DSM 17167 / STM815)
Subsystem of Path2Models BMID000000141710, a genome-scale metabolic model of Burkholderia phymatum (strain DSM 17167 / STM815). It holds 1 reaction and 5 genes.
The model assigns no subsystems; reactions are grouped by the KEGG pathway of their KEGG reaction, so a group may be only a fragment of its pathway. Arrows are two-way because the pipeline did not curate directions.

1. Linoleoyl-CoA,hydrogen-donor:oxygen oxidoreductase (MNXR60361_i), EC 1.14.19.-, 1.14.19.3
   2 H2O + gamma-linolenate + an oxidized electron acceptor <=> AH2 + linoleate + dioxygen  (intracellular)
   Genes: MetaCyc_GI4Z_7496_MONOMER or MetaCyc_GI4Z_7858_MONOMER or MetaCyc_GI4Z_3545_MONOMER or MetaCyc_GI4Z_3981_MONOMER or MetaCyc_GI4Z_585_MONOMER